Viral life cycle - HIV-1 - Streptomyces sp. BRB040
KEGG pathway stbr03250
Organism: Streptomyces sp. BRB040 (Prokaryotes > Bacteria > Actinomycetota > Streptomyces)
The steps and any description are KEGG's general ones. This genome's genes are matched to them by orthology.
Only part of this genome's gene assignments is listed here.
Class: Genetic Information Processing > Information processing in viruses

Genes:
* ABDE16_17865: peptidylprolyl isomerase [K03767; EC 5.2.1.8]
